complete metabolite info (LewisLabUCSD/celegans_reconciliation): Nitrogen metabolism
Organism: an organism or community that the file does not name
3 reactions and 8 genes.

reaction | equation | compartment | EC | gene rule | PMID
carbonate hydro-lyase (carbon-dioxide-forming) | Carbon monoxide [extracellular space] + h_i [cytosol] ⇌ Hydrogen sulfide [mitochondrion] + Guanine [mitochondrion] | several | - | ((bca-1 or bca-2) or cah-4 or (cah-3 or cah-5 or cah-6)) or (cah-1 or cah-2) | -
carbonate hydro-lyase (carbon-dioxide-forming) | CO2 [extracellular space] + Carbonic acid [extracellular space] ⇌ hak2lgchol [cytosol] + L-Gulono-1,4-lactone [cytosol] | several | - | bca-1 or cah-4 | -
carbonate hydro-lyase (carbon-dioxide-forming) | CO2 [cytosol] + Carbonic acid [cytosol] ⇌ Hydrogen sulfide [nucleus] + Guanine [nucleus] | several | - | cah-5 | -